Clostridium scindens ATCC 35704 (cgj-tang/MAMBO_MCMC_run): Glycerophospholipid metabolism (part 1 of 2)
Organism: [Clostridium] scindens ATCC 35704
161 reactions and 17 genes.
The model file names no subsystems; reactions are grouped by the subsystem or pathway that their identifiers have in BiGG, VMH, KEGG or MetaCyc, so a group may be only a fragment of its pathway.

1. 14-methyl-hexa-decanoyl-ACP[acyl-carrier-protein] transferase, EC 2.3.1.180
   14-methyl-hexa-decanoyl-ACP + Coenzyme A <-> acyl carrier protein + fa12coa,Anteiso-C17:0 CoA Anteisoheptadecanoyl-CoA  (cytosol)
   Genes: 0000000.0.peg.2454 [g3]

2. 2-methylbutanoyl-CoA[acyl-carrier-protein] transferase, EC 2.3.1.180
   2-methylbutanoyl-CoA(4-) + acyl carrier protein <-> 2-methylbutanoyl-ACP,2-methylbutyryl-ACP + Coenzyme A  (cytosol)
   Genes: 0000000.0.peg.2454 [g3]

3. 12-methyl-tetra-decanoyl-ACP[acyl-carrier-protein] transferase, EC 2.3.1.180
   12-methyl-tetra-decanoyl-ACP + Coenzyme A <-> acyl carrier protein + fa4coa,Anteiso-C15:0 CoA Anteisopentadecanoyl-CoA  (cytosol)
   Genes: 0000000.0.peg.2454 [g3]

4. 2-methylpropionyl-CoA[acyl-carrier-protein] transferase, EC 2.3.1.180
   acyl carrier protein + isobutyryl-CoA(4-) <-> 2-methylpropionyl-ACP,isobutyryl-ACP + Coenzyme A  (cytosol)
   Genes: 0000000.0.peg.2454 [g3]

5. 14-methyl-pentadecanoyl-ACP[acyl-carrier-protein] transferase, EC 2.3.1.180
   14-methyl-pentadecanoyl-ACP + Coenzyme A <-> acyl carrier protein + fa6coa,Iso-C16:0 CoA Isohexadecanoyl-CoA  (cytosol)
   Genes: 0000000.0.peg.2454 [g3]

6. 15-methyl-hexa-decanoyl-ACP[acyl-carrier-protein] transferase, EC 2.3.1.180
   15-methyl-hexa-decanoyl-ACP + Coenzyme A <-> acyl carrier protein + fa11coa, Iso-C17:0 CoA Isoheptadecanoyl-CoA  (cytosol)
   Genes: 0000000.0.peg.2454 [g3]

7. 13-methyl-tetra-decanoyl-ACP[acyl-carrier-protein] transferase, EC 2.3.1.180
   13-methyl-tetra-decanoyl-ACP + Coenzyme A <-> acyl carrier protein + fa3coa,Iso-C15:0 CoA Isopentadecanoyl-CoA  (cytosol)
   Genes: 0000000.0.peg.2454 [g3]

8. 12-methyl-tridecanoyl-ACP[acyl-carrier-protein] transferase, EC 2.3.1.180
   12-methyl-tridecanoyl-ACP + Coenzyme A <-> acyl carrier protein + fa1coa,Iso-C14:0 CoA Isotetradecanoyl-CoA  (cytosol)
   Genes: 0000000.0.peg.2454 [g3]

9. 3-methylbutanoyl-CoA[acyl-carrier-protein] transferase, EC 2.3.1.180
   acyl carrier protein + Isovaleryl-CoA <-> 3-methylbutanoyl-ACP,isovaleryl-ACP + Coenzyme A  (cytosol)
   Genes: 0000000.0.peg.2454 [g3]

10. hexadecanoyl-ACP[acyl-carrier-protein] transferase, EC 2.3.1.180
   Coenzyme A + Palmitoyl-ACP (n-C16:0ACP) <-> acyl carrier protein + Palmitoyl-CoA (n-C16:0CoA)  (cytosol)
   Genes: 0000000.0.peg.2454 [g3]

11. stearyl-ACP[acyl-carrier-protein] transferase, EC 2.3.1.180
   Coenzyme A + Octadecanoyl-ACP (n-C18:0ACP) <-> acyl carrier protein + Stearoyl-CoA (n-C18:0CoA)  (cytosol)
   Genes: 0000000.0.peg.2454 [g3]

12. tetradecanoyl-ACP[acyl-carrier-protein] transferase, EC 2.3.1.180
   Coenzyme A + Myristoyl-ACP (n-C14:0ACP) <-> acyl carrier protein + Tetradecanoyl-CoA (n-C14:0CoA)  (cytosol)
   Genes: 0000000.0.peg.2454 [g3]

13. myristoyl-1-acylglycerol-3-phosphate O-acyltransferase, EC 2.3.1.51
   1-tetradecanoyl-sn-glycerol 3-phosphate + Tetradecanoyl-CoA (n-C14:0CoA) -> Coenzyme A + 1,2-ditetradecanoyl-sn-glycerol 3-phosphate  (cytosol)
   Genes: 0000000.0.peg.2205 [g39] or 0000000.0.peg.2915 [g40]

14. CDP-diacylglycerol synthetase (n-C14:0), EC 2.7.7.41
   CTP + proton + 1,2-ditetradecanoyl-sn-glycerol 3-phosphate -> CDP-1,2-ditetradecanoylglycerol + Diphosphate  (cytosol)
   Genes: 0000000.0.peg.2275 [g171]

15. Phosphatidylglycerol synthase (n-C14:0), EC 2.7.8.5
   CDP-1,2-ditetradecanoylglycerol + Glycerol 3-phosphate -> CMP + proton + Phosphatidylglycerophosphate (ditetradecanoyl, n-C14:0)  (cytosol)
   Genes: 0000000.0.peg.1351 [g487] or 0000000.0.peg.3335 [g488]

16. Phosphatidylserine syntase (n-C14:0), EC 2.7.8.8
   CDP-1,2-ditetradecanoylglycerol + L-serine -> CMP + proton + phosphatidylserine (ditetradecanoyl, n-C14:0)  (cytosol)
   Genes: 0000000.0.peg.1889 [g524]

17. Phosphatidylserine decarboxylase (n-C14:0), EC 4.1.1.65
   proton + phosphatidylserine (ditetradecanoyl, n-C14:0) -> carbon dioxide + phosphatidylethanolamine (ditetradecanoyl, n-C14:0)  (cytosol)
   Genes: 0000000.0.peg.1888 [g522]

18. stearoyl-1-acylglycerol-3-phosphate O-acyltransferase, EC 2.3.1.51
   1-octadecanoyl-sn-glycerol 3-phosphate + Stearoyl-CoA (n-C18:0CoA) -> Coenzyme A + 1,2-dioctadecanoyl-sn-glycerol 3-phosphate  (cytosol)
   Genes: 0000000.0.peg.2205 [g39] or 0000000.0.peg.2915 [g40]

19. CDP-diacylglycerol synthetase (n-C18:0), EC 2.7.7.41
   CTP + proton + 1,2-dioctadecanoyl-sn-glycerol 3-phosphate -> CDP-1,2-dioctadecanoylglycerol + Diphosphate  (cytosol)
   Genes: 0000000.0.peg.2275 [g171]

20. Phosphatidylglycerol synthase (n-C18:0), EC 2.7.8.5
   CDP-1,2-dioctadecanoylglycerol + Glycerol 3-phosphate -> CMP + proton + Phosphatidylglycerophosphate (dioctadecanoyl, n-C18:0)  (cytosol)
   Genes: 0000000.0.peg.1351 [g487] or 0000000.0.peg.3335 [g488]

21. Phosphatidylserine syntase (n-C18:0), EC 2.7.8.8
   CDP-1,2-dioctadecanoylglycerol + L-serine -> CMP + proton + phosphatidylserine (dioctadecanoyl, n-C18:0)  (cytosol)
   Genes: 0000000.0.peg.1889 [g524]

22. Phosphatidylserine decarboxylase (n-C18:0), EC 4.1.1.65
   proton + phosphatidylserine (dioctadecanoyl, n-C18:0) -> carbon dioxide + phosphatidylethanolamine (dioctadecanoyl, n-C18:0)  (cytosol)
   Genes: 0000000.0.peg.1888 [g522]

23. palmitoyl-1-acylglycerol-3-phosphate O-acyltransferase, EC 2.3.1.51
   1-hexadecanoyl-sn-glycerol 3-phosphate + Palmitoyl-CoA (n-C16:0CoA) -> Coenzyme A + 1,2-dihexadecanoyl-sn-glycerol 3-phosphate  (cytosol)
   Genes: 0000000.0.peg.2205 [g39] or 0000000.0.peg.2915 [g40]

24. CDP-diacylglycerol synthetase (n-C16:0), EC 2.7.7.41
   CTP + proton + 1,2-dihexadecanoyl-sn-glycerol 3-phosphate -> CDP-1,2-dihexadecanoylglycerol + Diphosphate  (cytosol)
   Genes: 0000000.0.peg.2275 [g171]

25. Phosphatidylglycerol synthase (n-C16:0), EC 2.7.8.5
   CDP-1,2-dihexadecanoylglycerol + Glycerol 3-phosphate -> CMP + proton + Phosphatidylglycerophosphate (dihexadecanoyl, n-C16:0)  (cytosol)
   Genes: 0000000.0.peg.1351 [g487] or 0000000.0.peg.3335 [g488]

26. Phosphatidylserine syntase (n-C16:0), EC 2.7.8.8
   CDP-1,2-dihexadecanoylglycerol + L-serine -> CMP + proton + phosphatidylserine (dihexadecanoyl, n-C16:0)  (cytosol)
   Genes: 0000000.0.peg.1889 [g524]

27. Phosphatidylserine decarboxylase (n-C16:0), EC 4.1.1.65
   proton + phosphatidylserine (dihexadecanoyl, n-C16:0) -> carbon dioxide + phosphatidylethanolamine (dihexadecanoyl, n-C16:0)  (cytosol)
   Genes: 0000000.0.peg.1888 [g522]

28. isotetradecanoyl-1-acylglycerol-3-phosphate O-acyltransferase, EC 2.3.1.51
   1-isotetradecanoyl-sn-glycerol 3-phosphate (12-methyl-tridecanoyl, iso-C14) + fa1coa,Iso-C14:0 CoA Isotetradecanoyl-CoA -> Coenzyme A + proton + 1,2-diisotetradecanoyl-sn-glycerol 3-phosphate (12-methyl-tridecanoyl, iso-C14)  (cytosol)
   Genes: 0000000.0.peg.2205 [g39] or 0000000.0.peg.2915 [g40]

29. isotetradecanoyl-phosphatidate cytidylyltransferase, EC 2.7.7.41
   CTP + proton + 1,2-diisotetradecanoyl-sn-glycerol 3-phosphate (12-methyl-tridecanoyl, iso-C14) -> CDP-1,2-diisotetradecanoylglycerol (12-methyl-tridecanoyl, iso-C14) + Diphosphate  (cytosol)
   Genes: 0000000.0.peg.2275 [g171]

30. isotetradecanoyl-CDPdiacylglycerolsn-glycerol-3-phosphate 3-phosphatidyltransferase, EC 2.7.8.5
   CDP-1,2-diisotetradecanoylglycerol (12-methyl-tridecanoyl, iso-C14) + Glycerol 3-phosphate -> CMP + proton + Phosphatidylglycerophosphate (12-methyltridecanoyl, iso-C14)  (cytosol)
   Genes: 0000000.0.peg.1351 [g487] or 0000000.0.peg.3335 [g488]

31. isotetradecanoyl-CDPdiacylglycerol-serine O-phosphatidyltransferase, EC 2.7.8.8
   CDP-1,2-diisotetradecanoylglycerol (12-methyl-tridecanoyl, iso-C14) + L-serine -> CMP + proton + Phosphatidylserine (12-methyl-tridecanoyl, iso-C14)  (cytosol)
   Genes: 0000000.0.peg.1889 [g524]

32. isotetradecanoyl-phosphatidylserine decarboxylase, EC 4.1.1.65
   proton + Phosphatidylserine (12-methyl-tridecanoyl, iso-C14) -> carbon dioxide + Phosphatidylethanolamine (12-methyl-tridecanoyl, iso-C14)  (cytosol)
   Genes: 0000000.0.peg.1888 [g522]

33. isotetradecanoyl-glycerol-3-phosphate O-acyltransferase, EC 2.3.1.15
   Glycerol 3-phosphate + proton + fa1coa,Iso-C14:0 CoA Isotetradecanoyl-CoA -> 1-isotetradecanoyl-sn-glycerol 3-phosphate (12-methyl-tridecanoyl, iso-C14) + Coenzyme A  (cytosol)
   Genes: 0000000.0.peg.1317 [g274] and 0000000.0.peg.1379 [g275]

34. isopentadecanoyl-1-acylglycerol-3-phosphate O-acyltransferase, EC 2.3.1.51
   1-isopentadecanoyl-sn-glycerol 3-phosphate (13-methyl-tetradecanoyl, iso-C15) + fa3coa,Iso-C15:0 CoA Isopentadecanoyl-CoA -> Coenzyme A + proton + 1,2-diisopentadecanoyl-sn-glycerol 3-phosphate (13-methyl-tetradecanoyl, iso-C15)  (cytosol)
   Genes: 0000000.0.peg.2205 [g39] or 0000000.0.peg.2915 [g40]

35. isopentadecanoyl-phosphatidate cytidylyltransferase, EC 2.7.7.41
   CTP + proton + 1,2-diisopentadecanoyl-sn-glycerol 3-phosphate (13-methyl-tetradecanoyl, iso-C15) -> CDP-1,2-diisopentadecanoylglycerol (13-methyl-tetradecanoyl, iso-C15) + Diphosphate  (cytosol)
   Genes: 0000000.0.peg.2275 [g171]

36. isopentadecanoyl-CDPdiacylglycerolsn-glycerol-3-phosphate 3-phosphatidyltransferase, EC 2.7.8.5
   CDP-1,2-diisopentadecanoylglycerol (13-methyl-tetradecanoyl, iso-C15) + Glycerol 3-phosphate -> CMP + proton + Phosphatidylglycerophosphate (13-methyltetradecanoyl, iso-C15)  (cytosol)
   Genes: 0000000.0.peg.1351 [g487] or 0000000.0.peg.3335 [g488]

37. isopentadecanoyl-CDPdiacylglycerol-serine O-phosphatidyltransferase, EC 2.7.8.8
   CDP-1,2-diisopentadecanoylglycerol (13-methyl-tetradecanoyl, iso-C15) + L-serine -> CMP + proton + Phosphatidylserine (13-methyl-tetradecanoyl, iso-C15)  (cytosol)
   Genes: 0000000.0.peg.1889 [g524]

38. isopentadecanoyl-phosphatidylserine decarboxylase, EC 4.1.1.65
   proton + Phosphatidylserine (13-methyl-tetradecanoyl, iso-C15) -> carbon dioxide + Phosphatidylethanolamine (13-methyl-tetradecanoyl, iso-C15)  (cytosol)
   Genes: 0000000.0.peg.1888 [g522]

39. isopentadecanoyl-glycerol-3-phosphate O-acyltransferase, EC 2.3.1.15
   Glycerol 3-phosphate + proton + fa3coa,Iso-C15:0 CoA Isopentadecanoyl-CoA -> 1-isopentadecanoyl-sn-glycerol 3-phosphate (13-methyl-tetradecanoyl, iso-C15) + Coenzyme A  (cytosol)
   Genes: 0000000.0.peg.1317 [g274] and 0000000.0.peg.1379 [g275]

40. isoheptadecanoyl-1-acylglycerol-3-phosphate O-acyltransferase, EC 2.3.1.51
   1-isoheptadecanoyl-sn-glycerol 3-phosphate (15-methyl-hexadecanoyl, iso-C17) + fa11coa, Iso-C17:0 CoA Isoheptadecanoyl-CoA -> Coenzyme A + 1,2-diisoheptadecanoyl-sn-glycerol 3-phosphate (15-methyl-hexadecanoyl, iso-C17)  (cytosol)
   Genes: 0000000.0.peg.2205 [g39] or 0000000.0.peg.2915 [g40]

41. isoheptadecanoyl-phosphatidate cytidylyltransferase, EC 2.7.7.41
   CTP + proton + 1,2-diisoheptadecanoyl-sn-glycerol 3-phosphate (15-methyl-hexadecanoyl, iso-C17) -> CDP-1,2-diisoheptadecanoylglycerol (15-methyl-hexadecanoyl, iso-C17) + Diphosphate  (cytosol)
   Genes: 0000000.0.peg.2275 [g171]

42. isoheptadecanoyl-CDPdiacylglycerolsn-glycerol-3-phosphate 3-phosphatidyltransferase, EC 2.7.8.5
   CDP-1,2-diisoheptadecanoylglycerol (15-methyl-hexadecanoyl, iso-C17) + Glycerol 3-phosphate -> CMP + proton + Phosphatidylglycerophosphate (15-methyl-hexadecanoyl, iso-C17)  (cytosol)
   Genes: 0000000.0.peg.1351 [g487] or 0000000.0.peg.3335 [g488]

43. isoheptadecanoyl-CDPdiacylglycerol-serine O-phosphatidyltransferase, EC 2.7.8.8
   CDP-1,2-diisoheptadecanoylglycerol (15-methyl-hexadecanoyl, iso-C17) + L-serine -> CMP + proton + Phosphatidylserine (15-methyl-hexadecanoyl, iso-C17)  (cytosol)
   Genes: 0000000.0.peg.1889 [g524]

44. isoheptadecanoyl-phosphatidylserine decarboxylase, EC 4.1.1.65
   proton + Phosphatidylserine (15-methyl-hexadecanoyl, iso-C17) -> carbon dioxide + Phosphatidylethanolamine (15-methyl-hexadecanoyl, iso-C17)  (cytosol)
   Genes: 0000000.0.peg.1888 [g522]

45. isoheptadecanoyl-glycerol-3-phosphate O-acyltransferase, EC 2.3.1.15
   Glycerol 3-phosphate + fa11coa, Iso-C17:0 CoA Isoheptadecanoyl-CoA -> 1-isoheptadecanoyl-sn-glycerol 3-phosphate (15-methyl-hexadecanoyl, iso-C17) + Coenzyme A  (cytosol)
   Genes: 0000000.0.peg.1317 [g274] and 0000000.0.peg.1379 [g275]

46. isohexadecanoyl-1-acylglycerol-3-phosphate O-acyltransferase, EC 2.3.1.51
   1-isohexadecanoyl-sn-glycerol 3-phosphate (14-methyl-pentadecanoyl, iso-C16) + fa6coa,Iso-C16:0 CoA Isohexadecanoyl-CoA -> Coenzyme A + proton + 1,2-diisohexadecanoyl-sn-glycerol 3-phosphate (14-methyl-pentadecanoyl, iso-C16)  (cytosol)
   Genes: 0000000.0.peg.2205 [g39] or 0000000.0.peg.2915 [g40]

47. isohexadecanoyl-phosphatidate cytidylyltransferase, EC 2.7.7.41
   CTP + proton + 1,2-diisohexadecanoyl-sn-glycerol 3-phosphate (14-methyl-pentadecanoyl, iso-C16) -> CDP-1,2-diisohexadecanoylglycerol (14-methyl-pentadecanoyl, iso-C16) + Diphosphate  (cytosol)
   Genes: 0000000.0.peg.2275 [g171]

48. isohexadecanoyl-CDPdiacylglycerolsn-glycerol-3-phosphate 3-phosphatidyltransferase, EC 2.7.8.5
   CDP-1,2-diisohexadecanoylglycerol (14-methyl-pentadecanoyl, iso-C16) + Glycerol 3-phosphate -> CMP + proton + Phosphatidylglycerophosphate (14-methylpentadecanoyl, iso-C16)  (cytosol)
   Genes: 0000000.0.peg.1351 [g487] or 0000000.0.peg.3335 [g488]

49. isohexadecanoyl-CDPdiacylglycerol-serine O-phosphatidyltransferase, EC 2.7.8.8
   CDP-1,2-diisohexadecanoylglycerol (14-methyl-pentadecanoyl, iso-C16) + L-serine -> CMP + proton + Phosphatidylserine (14-methyl-pentadecanoyl, iso-C16)  (cytosol)
   Genes: 0000000.0.peg.1889 [g524]

50. isohexadecanoyl-phosphatidylserine decarboxylase, EC 4.1.1.65
   proton + Phosphatidylserine (14-methyl-pentadecanoyl, iso-C16) -> carbon dioxide + Phosphatidylethanolamine (14-methyl-pentadecanoyl, iso-C16)  (cytosol)
   Genes: 0000000.0.peg.1888 [g522]

51. isohexadecanoyl-glycerol-3-phosphate O-acyltransferase, EC 2.3.1.15
   Glycerol 3-phosphate + proton + fa6coa,Iso-C16:0 CoA Isohexadecanoyl-CoA -> 1-isohexadecanoyl-sn-glycerol 3-phosphate (14-methyl-pentadecanoyl, iso-C16) + Coenzyme A  (cytosol)
   Genes: 0000000.0.peg.1317 [g274] and 0000000.0.peg.1379 [g275]

52. anteisopentadecanoyl-1-acylglycerol-3-phosphate O-acyltransferase, EC 2.3.1.51
   1-anteisopentadecanoyl-sn-glycerol 3-phosphate (12-methyl-tetradecanoyl, anteiso-C15) + fa4coa,Anteiso-C15:0 CoA Anteisopentadecanoyl-CoA -> Coenzyme A + proton + 1,2-dianteisopentadecanoyl-sn-glycerol 3-phosphate (12-methyl-tetradecanoyl, anteiso-C15)  (cytosol)
   Genes: 0000000.0.peg.2205 [g39] or 0000000.0.peg.2915 [g40]

53. anteisopentadecanoyl-phosphatidate cytidylyltransferase, EC 2.7.7.41
   CTP + proton + 1,2-dianteisopentadecanoyl-sn-glycerol 3-phosphate (12-methyl-tetradecanoyl, anteiso-C15) -> CDP-1,2-dianteisopentadecanoylglycerol (12-methyl-tetradecanoyl, anteiso-C15) + Diphosphate  (cytosol)
   Genes: 0000000.0.peg.2275 [g171]

54. anteisopentadecanoyl-CDPdiacylglycerolsn-glycerol-3-phosphate 3-phosphatidyltransferase, EC 2.7.8.5
   CDP-1,2-dianteisopentadecanoylglycerol (12-methyl-tetradecanoyl, anteiso-C15) + Glycerol 3-phosphate -> CMP + proton + Phosphatidylglycerophosphate (12-methyl-tetradecanoyl, anteiso-C15)  (cytosol)
   Genes: 0000000.0.peg.1351 [g487] or 0000000.0.peg.3335 [g488]

55. anteisopentadecanoyl-CDPdiacylglycerol-serine O-phosphatidyltransferase, EC 2.7.8.8
   CDP-1,2-dianteisopentadecanoylglycerol (12-methyl-tetradecanoyl, anteiso-C15) + L-serine -> CMP + proton + Phosphatidylserine (12-methyl-tetradecanoyl, anteiso-C15)  (cytosol)
   Genes: 0000000.0.peg.1889 [g524]

56. anteisopentadecanoyl-phosphatidylserine decarboxylase, EC 4.1.1.65
   proton + Phosphatidylserine (12-methyl-tetradecanoyl, anteiso-C15) -> carbon dioxide + Phosphatidylethanolamine (12-methyl-tetradecanoyl, anteiso-C15)  (cytosol)
   Genes: 0000000.0.peg.1888 [g522]

57. anteisopentadecanoyl-glycerol-3-phosphate O-acyltransferase, EC 2.3.1.15
   fa4coa,Anteiso-C15:0 CoA Anteisopentadecanoyl-CoA + Glycerol 3-phosphate + proton -> 1-anteisopentadecanoyl-sn-glycerol 3-phosphate (12-methyl-tetradecanoyl, anteiso-C15) + Coenzyme A  (cytosol)
   Genes: 0000000.0.peg.1317 [g274] and 0000000.0.peg.1379 [g275]

58. anteisoheptadecanoyl-1-acylglycerol-3-phosphate O-acyltransferase, EC 2.3.1.51
   1-anteisoheptadecanoyl-sn-glycerol 3-phosphate (14-methyl-hexadecanoyl, anteiso-C17) + fa12coa,Anteiso-C17:0 CoA Anteisoheptadecanoyl-CoA -> Coenzyme A + 1,2-dianteisoheptadecanoyl-sn-glycerol 3-phosphate (14-methyl-hexadecanoyl, anteiso-C17)  (cytosol)
   Genes: 0000000.0.peg.2205 [g39] or 0000000.0.peg.2915 [g40]

59. anteisoheptadecanoyl-phosphatidate cytidylyltransferase, EC 2.7.7.41
   CTP + proton + 1,2-dianteisoheptadecanoyl-sn-glycerol 3-phosphate (14-methyl-hexadecanoyl, anteiso-C17) -> CDP-1,2-dianteisoheptadecanoylglycerol (14-methyl-hexadecanoyl, anteiso-C17) + Diphosphate  (cytosol)
   Genes: 0000000.0.peg.2275 [g171]

60. anteisoheptadecanoyl-CDPdiacylglycerolsn-glycerol-3-phosphate 3-phosphatidyltransferase, EC 2.7.8.5
   CDP-1,2-dianteisoheptadecanoylglycerol (14-methyl-hexadecanoyl, anteiso-C17) + Glycerol 3-phosphate -> CMP + proton + Phosphatidylglycerophosphate (14-methyl-hexadecanoyl, anteiso-C17)  (cytosol)
   Genes: 0000000.0.peg.1351 [g487] or 0000000.0.peg.3335 [g488]

61. anteisoheptadecanoyl-CDPdiacylglycerol-serine O-phosphatidyltransferase, EC 2.7.8.8
   CDP-1,2-dianteisoheptadecanoylglycerol (14-methyl-hexadecanoyl, anteiso-C17) + L-serine -> CMP + proton + Phosphatidylserine (14-methyl-hexadecanoyl, anteiso-C17)  (cytosol)
   Genes: 0000000.0.peg.1889 [g524]

62. anteisoheptadecanoyl-phosphatidylserine decarboxylase, EC 4.1.1.65
   proton + Phosphatidylserine (14-methyl-hexadecanoyl, anteiso-C17) -> carbon dioxide + Phosphatidylethanolamine (14-methyl-hexadecanoyl, anteiso-C17)  (cytosol)
   Genes: 0000000.0.peg.1888 [g522]

63. anteisoheptadecanoyl-glycerol-3-phosphate O-acyltransferase, EC 2.3.1.15
   fa12coa,Anteiso-C17:0 CoA Anteisoheptadecanoyl-CoA + Glycerol 3-phosphate -> 1-anteisoheptadecanoyl-sn-glycerol 3-phosphate (14-methyl-hexadecanoyl, anteiso-C17) + Coenzyme A  (cytosol)
   Genes: 0000000.0.peg.1317 [g274] and 0000000.0.peg.1379 [g275]

64. myristoyl-cardiolipin synthase, EC 2.7.8.-
   2 Phosphatidylglycerol (ditetradecanoyl, n-C14:0) <-> cardiolipin (tetratetradecanoyl, n-C14:0) + Glycerol  (cytosol)
   Genes: 0000000.0.peg.2888 [g140] or 0000000.0.peg.402 [g141]

65. palmitoyl-cardiolipin synthase, EC 2.7.8.-
   2 Phosphatidylglycerol (dihexadecanoyl, n-C16:0) <-> cardiolipin (tetrahexadecanoyl, n-C16:0) + Glycerol  (cytosol)
   Genes: 0000000.0.peg.2888 [g140] or 0000000.0.peg.402 [g141]

66. stearoyl-cardiolipin synthase, EC 2.7.8.-
   2 Phosphatidylglycerol (dioctadecanoyl, n-C18:0) <-> cardiolipin (tetraoctadecanoyl, n-C18:0) + Glycerol  (cytosol)
   Genes: 0000000.0.peg.2888 [g140] or 0000000.0.peg.402 [g141]

67. anteisopentadecanoyl-cardiolipin synthase, EC 2.7.8.-
   2 Phosphatidylglycerol (12-methyl-tetradecanoyl, anteiso-C15) <-> cardiolipin (12-methyl-tetradecanoyl, anteiso-C15) + Glycerol  (cytosol)
   Genes: 0000000.0.peg.2888 [g140] or 0000000.0.peg.402 [g141]

68. anteisoheptadecanoyl-cardiolipin synthase, EC 2.7.8.-
   2 Phosphatidylglycerol (14-methyl-hexadecanoyl, anteiso-C17) <-> cardiolipin (14-methyl-hexadecanoyl, anteiso-C17) + Glycerol  (cytosol)
   Genes: 0000000.0.peg.2888 [g140] or 0000000.0.peg.402 [g141]

69. isotetradecanoyl-cardiolipin synthase, EC 2.7.8.-
   2 Phosphatidylglycerol (12-methyltridecanoyl, iso-C14) <-> cardiolipin (12-methyl-tridecanoyl, iso-C14) + Glycerol  (cytosol)
   Genes: 0000000.0.peg.2888 [g140] or 0000000.0.peg.402 [g141]

70. isopentadecanoyl-cardiolipin synthase, EC 2.7.8.-
   2 Phosphatidylglycerol (13-methyltetradecanoyl, iso-C15) <-> cardiolipin (13-methyl-tetradecanoyl, iso-C15) + Glycerol  (cytosol)
   Genes: 0000000.0.peg.2888 [g140] or 0000000.0.peg.402 [g141]

71. isohexadecanoyl-cardiolipin synthase, EC 2.7.8.-
   2 Phosphatidylglycerol (14-methylpentadecanoyl, iso-C16) <-> cardiolipin (14-methyl-pentadecanoyl, iso-C16) + Glycerol  (cytosol)
   Genes: 0000000.0.peg.2888 [g140] or 0000000.0.peg.402 [g141]

72. isoheptadecanoyl-cardiolipin synthase, EC 2.7.8.-
   2 Phosphatidylglycerol (15-methyl-hexadecanoyl, iso-C17) <-> cardiolipin (15-methyl-hexadecanoyl, iso-C17) + Glycerol  (cytosol)
   Genes: 0000000.0.peg.2888 [g140] or 0000000.0.peg.402 [g141]

73. diacylglycerol kinase (n-C12:0), EC 2.7.1.107
   1,2-Diacyl-sn-glycerol (didodecanoyl, n-C12:0) + ATP -> ADP + proton + 1,2-didodecanoyl-sn-glycerol 3-phosphate  (cytosol)
   Genes: 0000000.0.peg.2142 [g165]

74. CDP-diacylglycerol synthetase (n-C12:0), EC 2.7.7.41
   CTP + proton + 1,2-didodecanoyl-sn-glycerol 3-phosphate -> CDP-1,2-didodecanoylglycerol + Diphosphate  (cytosol)
   Genes: 0000000.0.peg.2275 [g171]

75. Phosphatidylglycerol synthase (n-C12:0), EC 2.7.8.5
   CDP-1,2-didodecanoylglycerol + Glycerol 3-phosphate -> CMP + proton + Phosphatidylglycerophosphate (didodecanoyl, n-C12:0)  (cytosol)
   Genes: 0000000.0.peg.1351 [g487] or 0000000.0.peg.3335 [g488]

76. Phosphatidylserine syntase (n-C12:0), EC 2.7.8.8
   CDP-1,2-didodecanoylglycerol + L-serine -> CMP + proton + phosphatidylserine (didodecanoyl, n-C12:0)  (cytosol)
   Genes: 0000000.0.peg.1889 [g524]

77. Phosphatidylserine decarboxylase (n-C12:0), EC 4.1.1.65
   proton + phosphatidylserine (didodecanoyl, n-C12:0) -> carbon dioxide + phosphatidylethanolamine (didodecanoyl, n-C12:0)  (cytosol)
   Genes: 0000000.0.peg.1888 [g522]

78. diacylglycerol kinase (n-C14:0), EC 2.7.1.107
   1,2-Diacyl-sn-glycerol (ditetradecanoyl, n-C14:0) + ATP -> ADP + proton + 1,2-ditetradecanoyl-sn-glycerol 3-phosphate  (cytosol)
   Genes: 0000000.0.peg.2142 [g165]

79. diacylglycerol kinase (n-C14:1), EC 2.7.1.107
   1,2-Diacyl-sn-glycerol (ditetradec-7-enoyl, n-C14:1) + ATP -> ADP + proton + 1,2-ditetradec-7-enoyl-sn-glycerol 3-phosphate  (cytosol)
   Genes: 0000000.0.peg.2142 [g165]